Putative inactive group IIC secretory phospholipase A2 (gene PLA2G2C, UniProt Q5R387, HMDBP07288, locus 1p36.12); also called Phosphatidylcholine 2-acylhydrolase-like protein GIIC (part 6 of 10)

Organism: Homo sapiens

Associated metabolites:
PC(20:4(6E,8Z,11Z,14Z)+=O(5)/22:6(4Z,7Z,10Z,13Z,16Z,19Z)); PC(20:4(6E,8Z,11Z,14Z)+=O(5)/24:0); PC(20:4(6E,8Z,11Z,14Z)+=O(5)/24:1(15Z)); PC(20:4(6E,8Z,11Z,14Z)+=O(5)/2:0); PC(20:4(6E,8Z,11Z,14Z)+=O(5)/DiMe(11,3)); PC(20:4(6E,8Z,11Z,14Z)+=O(5)/DiMe(11,5)); PC(20:4(6E,8Z,11Z,14Z)+=O(5)/DiMe(13,5)); PC(20:4(6E,8Z,11Z,14Z)+=O(5)/DiMe(9,3)); PC(20:4(6E,8Z,11Z,14Z)+=O(5)/DiMe(9,5)); PC(20:4(6E,8Z,11Z,14Z)+=O(5)/P-16:0); PC(20:4(6E,8Z,11Z,14Z)+=O(5)/P-18:0); PC(20:4(6E,8Z,11Z,14Z)+=O(5)/P-18:1(11Z)); PC(20:4(6E,8Z,11Z,14Z)+=O(5)/P-18:1(9Z)); PC(20:4(6E,8Z,11Z,14Z)-OH(5S)/14:0); PC(20:4(6E,8Z,11Z,14Z)-OH(5S)/14:1(9Z)); PC(20:4(6E,8Z,11Z,14Z)-OH(5S)/15:0); PC(20:4(6E,8Z,11Z,14Z)-OH(5S)/16:0); PC(20:4(6E,8Z,11Z,14Z)-OH(5S)/16:1(9Z)); PC(20:4(6E,8Z,11Z,14Z)-OH(5S)/17:0); PC(20:4(6E,8Z,11Z,14Z)-OH(5S)/18:0); PC(20:4(6E,8Z,11Z,14Z)-OH(5S)/18:1(11Z)); PC(20:4(6E,8Z,11Z,14Z)-OH(5S)/18:1(9Z)); PC(20:4(6E,8Z,11Z,14Z)-OH(5S)/18:2(9Z,12Z)); PC(20:4(6E,8Z,11Z,14Z)-OH(5S)/18:3(6Z,9Z,12Z)); PC(20:4(6E,8Z,11Z,14Z)-OH(5S)/18:3(9Z,12Z,15Z)); PC(20:4(6E,8Z,11Z,14Z)-OH(5S)/18:4(6Z,9Z,12Z,15Z)); PC(20:4(6E,8Z,11Z,14Z)-OH(5S)/20:0); PC(20:4(6E,8Z,11Z,14Z)-OH(5S)/20:1(11Z)); PC(20:4(6E,8Z,11Z,14Z)-OH(5S)/20:2(11Z,14Z)); PC(20:4(6E,8Z,11Z,14Z)-OH(5S)/20:3(5Z,8Z,11Z)); PC(20:4(6E,8Z,11Z,14Z)-OH(5S)/20:3(8Z,11Z,14Z)); PC(20:4(6E,8Z,11Z,14Z)-OH(5S)/20:4(5Z,8Z,11Z,14Z)); PC(20:4(6E,8Z,11Z,14Z)-OH(5S)/20:4(8Z,11Z,14Z,17Z)); PC(20:4(6E,8Z,11Z,14Z)-OH(5S)/20:5(5Z,8Z,11Z,14Z,17Z)); PC(20:4(6E,8Z,11Z,14Z)-OH(5S)/22:0); PC(20:4(6E,8Z,11Z,14Z)-OH(5S)/22:1(13Z)); PC(20:4(6E,8Z,11Z,14Z)-OH(5S)/22:2(13Z,16Z)); PC(20:4(6E,8Z,11Z,14Z)-OH(5S)/22:3(10Z,13Z,16Z)); PC(20:4(6E,8Z,11Z,14Z)-OH(5S)/22:4(7Z,10Z,13Z,16Z)); PC(20:4(6E,8Z,11Z,14Z)-OH(5S)/22:5(4Z,7Z,10Z,13Z,16Z)); PC(20:4(6E,8Z,11Z,14Z)-OH(5S)/22:5(7Z,10Z,13Z,16Z,19Z)); PC(20:4(6E,8Z,11Z,14Z)-OH(5S)/22:6(4Z,7Z,10Z,13Z,16Z,19Z)); PC(20:4(6E,8Z,11Z,14Z)-OH(5S)/24:0); PC(20:4(6E,8Z,11Z,14Z)-OH(5S)/24:1(15Z)); PC(20:4(6E,8Z,11Z,14Z)-OH(5S)/2:0); PC(20:4(6E,8Z,11Z,14Z)-OH(5S)/DiMe(11,3)); PC(20:4(6E,8Z,11Z,14Z)-OH(5S)/DiMe(11,5)); PC(20:4(6E,8Z,11Z,14Z)-OH(5S)/DiMe(13,5)); PC(20:4(6E,8Z,11Z,14Z)-OH(5S)/DiMe(9,3)); PC(20:4(6E,8Z,11Z,14Z)-OH(5S)/DiMe(9,5)); PC(20:4(6E,8Z,11Z,14Z)-OH(5S)/P-16:0); PC(20:4(6E,8Z,11Z,14Z)-OH(5S)/P-18:0); PC(20:4(6E,8Z,11Z,14Z)-OH(5S)/P-18:1(11Z)); PC(20:4(6E,8Z,11Z,14Z)-OH(5S)/P-18:1(9Z)); PC(20:4(6Z,8E,10E,14Z)-2OH(5S,12R)/14:0); PC(20:4(6Z,8E,10E,14Z)-2OH(5S,12R)/14:1(9Z)); PC(20:4(6Z,8E,10E,14Z)-2OH(5S,12R)/15:0); PC(20:4(6Z,8E,10E,14Z)-2OH(5S,12R)/16:0); PC(20:4(6Z,8E,10E,14Z)-2OH(5S,12R)/16:1(9Z)); PC(20:4(6Z,8E,10E,14Z)-2OH(5S,12R)/17:0); PC(20:4(6Z,8E,10E,14Z)-2OH(5S,12R)/18:0); PC(20:4(6Z,8E,10E,14Z)-2OH(5S,12R)/18:1(11Z)); PC(20:4(6Z,8E,10E,14Z)-2OH(5S,12R)/18:1(9Z)); PC(20:4(6Z,8E,10E,14Z)-2OH(5S,12R)/18:2(9Z,12Z)); PC(20:4(6Z,8E,10E,14Z)-2OH(5S,12R)/18:3(6Z,9Z,12Z)); PC(20:4(6Z,8E,10E,14Z)-2OH(5S,12R)/18:3(9Z,12Z,15Z)); PC(20:4(6Z,8E,10E,14Z)-2OH(5S,12R)/18:4(6Z,9Z,12Z,15Z)); PC(20:4(6Z,8E,10E,14Z)-2OH(5S,12R)/20:0); PC(20:4(6Z,8E,10E,14Z)-2OH(5S,12R)/20:1(11Z)); PC(20:4(6Z,8E,10E,14Z)-2OH(5S,12R)/20:2(11Z,14Z)); PC(20:4(6Z,8E,10E,14Z)-2OH(5S,12R)/20:3(5Z,8Z,11Z)); PC(20:4(6Z,8E,10E,14Z)-2OH(5S,12R)/20:3(8Z,11Z,14Z)); PC(20:4(6Z,8E,10E,14Z)-2OH(5S,12R)/20:4(5Z,8Z,11Z,14Z)); PC(20:4(6Z,8E,10E,14Z)-2OH(5S,12R)/20:4(8Z,11Z,14Z,17Z)); PC(20:4(6Z,8E,10E,14Z)-2OH(5S,12R)/20:5(5Z,8Z,11Z,14Z,17Z)); PC(20:4(6Z,8E,10E,14Z)-2OH(5S,12R)/22:0); PC(20:4(6Z,8E,10E,14Z)-2OH(5S,12R)/22:1(13Z)); PC(20:4(6Z,8E,10E,14Z)-2OH(5S,12R)/22:2(13Z,16Z)); PC(20:4(6Z,8E,10E,14Z)-2OH(5S,12R)/22:3(10Z,13Z,16Z)); PC(20:4(6Z,8E,10E,14Z)-2OH(5S,12R)/22:4(7Z,10Z,13Z,16Z)); PC(20:4(6Z,8E,10E,14Z)-2OH(5S,12R)/22:5(4Z,7Z,10Z,13Z,16Z)); PC(20:4(6Z,8E,10E,14Z)-2OH(5S,12R)/22:5(7Z,10Z,13Z,16Z,19Z)); PC(20:4(6Z,8E,10E,14Z)-2OH(5S,12R)/22:6(4Z,7Z,10Z,13Z,16Z,19Z)); PC(20:4(6Z,8E,10E,14Z)-2OH(5S,12R)/24:0); PC(20:4(6Z,8E,10E,14Z)-2OH(5S,12R)/24:1(15Z)); PC(20:4(6Z,8E,10E,14Z)-2OH(5S,12R)/2:0); PC(20:4(6Z,8E,10E,14Z)-2OH(5S,12R)/DiMe(11,3)); PC(20:4(6Z,8E,10E,14Z)-2OH(5S,12R)/DiMe(11,5)); PC(20:4(6Z,8E,10E,14Z)-2OH(5S,12R)/DiMe(13,5)); PC(20:4(6Z,8E,10E,14Z)-2OH(5S,12R)/DiMe(9,3)); PC(20:4(6Z,8E,10E,14Z)-2OH(5S,12R)/DiMe(9,5)); PC(20:4(6Z,8E,10E,14Z)-2OH(5S,12R)/P-16:0); PC(20:4(6Z,8E,10E,14Z)-2OH(5S,12R)/P-18:0); PC(20:4(6Z,8E,10E,14Z)-2OH(5S,12R)/P-18:1(11Z)); PC(20:4(6Z,8E,10E,14Z)-2OH(5S,12R)/P-18:1(9Z)); PC(20:4(7E,9E,11Z,13E)-3OH(5S,6R,15S)/14:0); PC(20:4(7E,9E,11Z,13E)-3OH(5S,6R,15S)/14:1(9Z)); PC(20:4(7E,9E,11Z,13E)-3OH(5S,6R,15S)/15:0); PC(20:4(7E,9E,11Z,13E)-3OH(5S,6R,15S)/16:0); PC(20:4(7E,9E,11Z,13E)-3OH(5S,6R,15S)/16:1(9Z)); PC(20:4(7E,9E,11Z,13E)-3OH(5S,6R,15S)/17:0); PC(20:4(7E,9E,11Z,13E)-3OH(5S,6R,15S)/18:0); PC(20:4(7E,9E,11Z,13E)-3OH(5S,6R,15S)/18:1(11Z)); PC(20:4(7E,9E,11Z,13E)-3OH(5S,6R,15S)/18:1(9Z)); PC(20:4(7E,9E,11Z,13E)-3OH(5S,6R,15S)/18:2(9Z,12Z)); PC(20:4(7E,9E,11Z,13E)-3OH(5S,6R,15S)/18:3(6Z,9Z,12Z)); PC(20:4(7E,9E,11Z,13E)-3OH(5S,6R,15S)/18:3(9Z,12Z,15Z)); PC(20:4(7E,9E,11Z,13E)-3OH(5S,6R,15S)/18:4(6Z,9Z,12Z,15Z)); PC(20:4(7E,9E,11Z,13E)-3OH(5S,6R,15S)/20:0); PC(20:4(7E,9E,11Z,13E)-3OH(5S,6R,15S)/20:1(11Z)); PC(20:4(7E,9E,11Z,13E)-3OH(5S,6R,15S)/20:2(11Z,14Z)); PC(20:4(7E,9E,11Z,13E)-3OH(5S,6R,15S)/20:3(5Z,8Z,11Z)); PC(20:4(7E,9E,11Z,13E)-3OH(5S,6R,15S)/20:3(8Z,11Z,14Z)); PC(20:4(7E,9E,11Z,13E)-3OH(5S,6R,15S)/20:4(5Z,8Z,11Z,14Z)); PC(20:4(7E,9E,11Z,13E)-3OH(5S,6R,15S)/20:4(8Z,11Z,14Z,17Z)); PC(20:4(7E,9E,11Z,13E)-3OH(5S,6R,15S)/20:5(5Z,8Z,11Z,14Z,17Z)); PC(20:4(7E,9E,11Z,13E)-3OH(5S,6R,15S)/22:0); PC(20:4(7E,9E,11Z,13E)-3OH(5S,6R,15S)/22:1(13Z)); PC(20:4(7E,9E,11Z,13E)-3OH(5S,6R,15S)/22:2(13Z,16Z)); PC(20:4(7E,9E,11Z,13E)-3OH(5S,6R,15S)/22:3(10Z,13Z,16Z)); PC(20:4(7E,9E,11Z,13E)-3OH(5S,6R,15S)/22:4(7Z,10Z,13Z,16Z)); PC(20:4(7E,9E,11Z,13E)-3OH(5S,6R,15S)/22:5(4Z,7Z,10Z,13Z,16Z)); PC(20:4(7E,9E,11Z,13E)-3OH(5S,6R,15S)/22:5(7Z,10Z,13Z,16Z,19Z)); PC(20:4(7E,9E,11Z,13E)-3OH(5S,6R,15S)/22:6(4Z,7Z,10Z,13Z,16Z,19Z)); PC(20:4(7E,9E,11Z,13E)-3OH(5S,6R,15S)/24:0); PC(20:4(7E,9E,11Z,13E)-3OH(5S,6R,15S)/24:1(15Z)); PC(20:4(7E,9E,11Z,13E)-3OH(5S,6R,15S)/2:0); PC(20:4(7E,9E,11Z,13E)-3OH(5S,6R,15S)/DiMe(11,3)); PC(20:4(7E,9E,11Z,13E)-3OH(5S,6R,15S)/DiMe(11,5)); PC(20:4(7E,9E,11Z,13E)-3OH(5S,6R,15S)/DiMe(13,5)); PC(20:4(7E,9E,11Z,13E)-3OH(5S,6R,15S)/DiMe(9,3)); PC(20:4(7E,9E,11Z,13E)-3OH(5S,6R,15S)/DiMe(9,5)); PC(20:4(7E,9E,11Z,13E)-3OH(5S,6R,15S)/P-16:0); PC(20:4(7E,9E,11Z,13E)-3OH(5S,6R,15S)/P-18:0); PC(20:4(7E,9E,11Z,13E)-3OH(5S,6R,15S)/P-18:1(11Z)); PC(20:4(7E,9E,11Z,13E)-3OH(5S,6R,15S)/P-18:1(9Z)); PC(20:4(8Z,11Z,14Z,17Z)-2OH(5S,6R)/14:0); PC(20:4(8Z,11Z,14Z,17Z)-2OH(5S,6R)/14:1(9Z)); PC(20:4(8Z,11Z,14Z,17Z)-2OH(5S,6R)/15:0); PC(20:4(8Z,11Z,14Z,17Z)-2OH(5S,6R)/16:0); PC(20:4(8Z,11Z,14Z,17Z)-2OH(5S,6R)/16:1(9Z)); PC(20:4(8Z,11Z,14Z,17Z)-2OH(5S,6R)/17:0); PC(20:4(8Z,11Z,14Z,17Z)-2OH(5S,6R)/18:0); PC(20:4(8Z,11Z,14Z,17Z)-2OH(5S,6R)/18:1(11Z)); PC(20:4(8Z,11Z,14Z,17Z)-2OH(5S,6R)/18:1(9Z)); PC(20:4(8Z,11Z,14Z,17Z)-2OH(5S,6R)/18:2(9Z,12Z)); PC(20:4(8Z,11Z,14Z,17Z)-2OH(5S,6R)/18:3(6Z,9Z,12Z)); PC(20:4(8Z,11Z,14Z,17Z)-2OH(5S,6R)/18:3(9Z,12Z,15Z)); PC(20:4(8Z,11Z,14Z,17Z)-2OH(5S,6R)/18:4(6Z,9Z,12Z,15Z)); PC(20:4(8Z,11Z,14Z,17Z)-2OH(5S,6R)/20:0); PC(20:4(8Z,11Z,14Z,17Z)-2OH(5S,6R)/20:1(11Z)); PC(20:4(8Z,11Z,14Z,17Z)-2OH(5S,6R)/20:2(11Z,14Z)); PC(20:4(8Z,11Z,14Z,17Z)-2OH(5S,6R)/20:3(5Z,8Z,11Z)); PC(20:4(8Z,11Z,14Z,17Z)-2OH(5S,6R)/20:3(8Z,11Z,14Z)); PC(20:4(8Z,11Z,14Z,17Z)-2OH(5S,6R)/20:4(5Z,8Z,11Z,14Z)); PC(20:4(8Z,11Z,14Z,17Z)-2OH(5S,6R)/20:4(8Z,11Z,14Z,17Z)); PC(20:4(8Z,11Z,14Z,17Z)-2OH(5S,6R)/20:5(5Z,8Z,11Z,14Z,17Z)); PC(20:4(8Z,11Z,14Z,17Z)-2OH(5S,6R)/22:0); PC(20:4(8Z,11Z,14Z,17Z)-2OH(5S,6R)/22:1(13Z)); PC(20:4(8Z,11Z,14Z,17Z)-2OH(5S,6R)/22:2(13Z,16Z)); PC(20:4(8Z,11Z,14Z,17Z)-2OH(5S,6R)/22:3(10Z,13Z,16Z)); PC(20:4(8Z,11Z,14Z,17Z)-2OH(5S,6R)/22:4(7Z,10Z,13Z,16Z)); PC(20:4(8Z,11Z,14Z,17Z)-2OH(5S,6R)/22:5(4Z,7Z,10Z,13Z,16Z)); PC(20:4(8Z,11Z,14Z,17Z)-2OH(5S,6R)/22:5(7Z,10Z,13Z,16Z,19Z)); PC(20:4(8Z,11Z,14Z,17Z)-2OH(5S,6R)/22:6(4Z,7Z,10Z,13Z,16Z,19Z)); PC(20:4(8Z,11Z,14Z,17Z)-2OH(5S,6R)/24:0); PC(20:4(8Z,11Z,14Z,17Z)-2OH(5S,6R)/24:1(15Z)); PC(20:4(8Z,11Z,14Z,17Z)-2OH(5S,6R)/2:0); PC(20:4(8Z,11Z,14Z,17Z)-2OH(5S,6R)/DiMe(11,3)); PC(20:4(8Z,11Z,14Z,17Z)-2OH(5S,6R)/DiMe(11,5)); PC(20:4(8Z,11Z,14Z,17Z)-2OH(5S,6R)/DiMe(13,5)); PC(20:4(8Z,11Z,14Z,17Z)-2OH(5S,6R)/DiMe(9,3)); PC(20:4(8Z,11Z,14Z,17Z)-2OH(5S,6R)/DiMe(9,5)); PC(20:4(8Z,11Z,14Z,17Z)-2OH(5S,6R)/P-16:0); PC(20:4(8Z,11Z,14Z,17Z)-2OH(5S,6R)/P-18:0); PC(20:4(8Z,11Z,14Z,17Z)-2OH(5S,6R)/P-18:1(11Z)); PC(20:4(8Z,11Z,14Z,17Z)-2OH(5S,6R)/P-18:1(9Z)); PC(20:4(8Z,11Z,14Z,17Z)/18:1(12Z)-2OH(9,10)); PC(20:4(8Z,11Z,14Z,17Z)/18:1(12Z)-O(9S,10R)); PC(20:4(8Z,11Z,14Z,17Z)/18:1(9Z)-O(12,13)); PC(20:4(8Z,11Z,14Z,17Z)/18:2(10E,12Z)+=O(9)); PC(20:4(8Z,11Z,14Z,17Z)/18:2(9Z,11E)+=O(13)); PC(20:4(8Z,11Z,14Z,17Z)/18:3(10,12,15)-OH(9)); PC(20:4(8Z,11Z,14Z,17Z)/18:3(9,11,15)-OH(13)); PC(20:4(8Z,11Z,14Z,17Z)/20:3(5Z,11Z,14Z)-O(8,9)); PC(20:4(8Z,11Z,14Z,17Z)/20:3(5Z,8Z,11Z)-O(14R,15S)); PC(20:4(8Z,11Z,14Z,17Z)/20:3(5Z,8Z,14Z)-O(11S,12R)); PC(20:4(8Z,11Z,14Z,17Z)/20:3(6,8,11)-OH(5)); PC(20:4(8Z,11Z,14Z,17Z)/20:3(8Z,11Z,14Z)-2OH(5,6)); PC(20:4(8Z,11Z,14Z,17Z)/20:3(8Z,11Z,14Z)-O(5,6)); PC(20:4(8Z,11Z,14Z,17Z)/20:4(5E,8Z,12Z,14Z)-OH(11R)); PC(20:4(8Z,11Z,14Z,17Z)/20:4(5Z,7E,11Z,14Z)-OH(9)); PC(20:4(8Z,11Z,14Z,17Z)/20:4(5Z,8Z,10E,14Z)-OH(12S)); PC(20:4(8Z,11Z,14Z,17Z)/20:4(5Z,8Z,11Z,13E)+=O(15)); PC(20:4(8Z,11Z,14Z,17Z)/20:4(5Z,8Z,11Z,13E)-OH(15S)); PC(20:4(8Z,11Z,14Z,17Z)/20:4(5Z,8Z,11Z,14Z)-OH(16R)); PC(20:4(8Z,11Z,14Z,17Z)/20:4(5Z,8Z,11Z,14Z)-OH(17)); PC(20:4(8Z,11Z,14Z,17Z)/20:4(5Z,8Z,11Z,14Z)-OH(18R)); PC(20:4(8Z,11Z,14Z,17Z)/20:4(5Z,8Z,11Z,14Z)-OH(19S)); PC(20:4(8Z,11Z,14Z,17Z)/20:4(5Z,8Z,11Z,14Z)-OH(20)); PC(20:4(8Z,11Z,14Z,17Z)/20:4(6E,8Z,11Z,13E)-2OH(5S,15S)); PC(20:4(8Z,11Z,14Z,17Z)/20:4(6E,8Z,11Z,14Z)+=O(5)); PC(20:4(8Z,11Z,14Z,17Z)/20:4(6E,8Z,11Z,14Z)-OH(5S)); PC(20:4(8Z,11Z,14Z,17Z)/20:4(6Z,8E,10E,14Z)-2OH(5S,12R)); PC(20:4(8Z,11Z,14Z,17Z)/20:4(7E,9E,11Z,13E)-3OH(5S,6R,15S)); PC(20:4(8Z,11Z,14Z,17Z)/20:4(8Z,11Z,14Z,17Z)-2OH(5S,6R)); PC(20:4(8Z,11Z,14Z,17Z)/20:5(5Z,8Z,10E,14Z,17Z)-OH(12)); PC(20:4(8Z,11Z,14Z,17Z)/20:5(5Z,8Z,11Z,14Z,16E)-OH(18)); PC(20:4(8Z,11Z,14Z,17Z)/20:5(5Z,8Z,11Z,14Z,16E)-OH(18R)); PC(20:4(8Z,11Z,14Z,17Z)/20:5(6E,8Z,11Z,14Z,17Z)-OH(5)); PC(20:4(8Z,11Z,14Z,17Z)/20:5(7Z,9Z,11E,13E,17Z)-3OH(5,6,15)); PC(20:4(8Z,11Z,14Z,17Z)/22:5(4Z,7Z,10Z,13Z,19Z)-O(16,17)); PC(20:4(8Z,11Z,14Z,17Z)/22:6(4Z,7Z,10Z,12E,16Z,19Z)-OH(14)); PC(20:4(8Z,11Z,14Z,17Z)/22:6(4Z,7Z,10Z,13E,15E,19Z)-OH(17)); PC(20:4(8Z,11Z,14Z,17Z)/22:6(4Z,7Z,11E,13Z,15E,19Z)-2OH(10S,17)); PC(20:4(8Z,11Z,14Z,17Z)/22:6(4Z,8Z,10Z,13Z,16Z,19Z)-OH(7)); PC(20:4(8Z,11Z,14Z,17Z)/22:6(5Z,7Z,10Z,13Z,16Z,19Z)-OH(4)); PC(20:4(8Z,11Z,14Z,17Z)/22:6(5Z,8E,10Z,13Z,15E,19Z)-2OH(7S, 17S)); PC(20:4(8Z,11Z,14Z,17Z)/5-iso PGF2VI); PC(20:4(8Z,11Z,14Z,17Z)/6 keto-PGF1alpha); PC(20:4(8Z,11Z,14Z,17Z)/LTE4); PC(20:4(8Z,11Z,14Z,17Z)/PGD1); PC(20:4(8Z,11Z,14Z,17Z)/PGD2); PC(20:4(8Z,11Z,14Z,17Z)/PGE1); PC(20:4(8Z,11Z,14Z,17Z)/PGE2); PC(20:4(8Z,11Z,14Z,17Z)/PGF1alpha); PC(20:4(8Z,11Z,14Z,17Z)/PGF2alpha); PC(20:4(8Z,11Z,14Z,17Z)/PGJ2); PC(20:4(8Z,11Z,14Z,17Z)/TXB2); PC(20:5(5Z,8Z,10E,14Z,17Z)-OH(12)/14:0); PC(20:5(5Z,8Z,10E,14Z,17Z)-OH(12)/14:1(9Z)); PC(20:5(5Z,8Z,10E,14Z,17Z)-OH(12)/15:0); PC(20:5(5Z,8Z,10E,14Z,17Z)-OH(12)/16:0); PC(20:5(5Z,8Z,10E,14Z,17Z)-OH(12)/16:1(9Z)); PC(20:5(5Z,8Z,10E,14Z,17Z)-OH(12)/17:0); PC(20:5(5Z,8Z,10E,14Z,17Z)-OH(12)/18:0); PC(20:5(5Z,8Z,10E,14Z,17Z)-OH(12)/18:1(11Z)); PC(20:5(5Z,8Z,10E,14Z,17Z)-OH(12)/18:1(9Z)); PC(20:5(5Z,8Z,10E,14Z,17Z)-OH(12)/18:2(9Z,12Z)); PC(20:5(5Z,8Z,10E,14Z,17Z)-OH(12)/18:3(6Z,9Z,12Z)); PC(20:5(5Z,8Z,10E,14Z,17Z)-OH(12)/18:3(9Z,12Z,15Z)); PC(20:5(5Z,8Z,10E,14Z,17Z)-OH(12)/18:4(6Z,9Z,12Z,15Z)); PC(20:5(5Z,8Z,10E,14Z,17Z)-OH(12)/20:0); PC(20:5(5Z,8Z,10E,14Z,17Z)-OH(12)/20:1(11Z)); PC(20:5(5Z,8Z,10E,14Z,17Z)-OH(12)/20:2(11Z,14Z)); PC(20:5(5Z,8Z,10E,14Z,17Z)-OH(12)/20:3(5Z,8Z,11Z)); PC(20:5(5Z,8Z,10E,14Z,17Z)-OH(12)/20:3(8Z,11Z,14Z)); PC(20:5(5Z,8Z,10E,14Z,17Z)-OH(12)/20:4(5Z,8Z,11Z,14Z)); PC(20:5(5Z,8Z,10E,14Z,17Z)-OH(12)/20:4(8Z,11Z,14Z,17Z)); PC(20:5(5Z,8Z,10E,14Z,17Z)-OH(12)/20:5(5Z,8Z,11Z,14Z,17Z)); PC(20:5(5Z,8Z,10E,14Z,17Z)-OH(12)/22:0); PC(20:5(5Z,8Z,10E,14Z,17Z)-OH(12)/22:1(13Z)); PC(20:5(5Z,8Z,10E,14Z,17Z)-OH(12)/22:2(13Z,16Z)); PC(20:5(5Z,8Z,10E,14Z,17Z)-OH(12)/22:3(10Z,13Z,16Z)); PC(20:5(5Z,8Z,10E,14Z,17Z)-OH(12)/22:4(7Z,10Z,13Z,16Z)); PC(20:5(5Z,8Z,10E,14Z,17Z)-OH(12)/22:5(4Z,7Z,10Z,13Z,16Z)); PC(20:5(5Z,8Z,10E,14Z,17Z)-OH(12)/22:5(7Z,10Z,13Z,16Z,19Z)); PC(20:5(5Z,8Z,10E,14Z,17Z)-OH(12)/22:6(4Z,7Z,10Z,13Z,16Z,19Z)); PC(20:5(5Z,8Z,10E,14Z,17Z)-OH(12)/24:0); PC(20:5(5Z,8Z,10E,14Z,17Z)-OH(12)/24:1(15Z)); PC(20:5(5Z,8Z,10E,14Z,17Z)-OH(12)/2:0); PC(20:5(5Z,8Z,10E,14Z,17Z)-OH(12)/DiMe(11,3)); PC(20:5(5Z,8Z,10E,14Z,17Z)-OH(12)/DiMe(11,5)); PC(20:5(5Z,8Z,10E,14Z,17Z)-OH(12)/DiMe(13,5)); PC(20:5(5Z,8Z,10E,14Z,17Z)-OH(12)/DiMe(9,3)); PC(20:5(5Z,8Z,10E,14Z,17Z)-OH(12)/DiMe(9,5)); PC(20:5(5Z,8Z,10E,14Z,17Z)-OH(12)/P-16:0); PC(20:5(5Z,8Z,10E,14Z,17Z)-OH(12)/P-18:0); PC(20:5(5Z,8Z,10E,14Z,17Z)-OH(12)/P-18:1(11Z)); PC(20:5(5Z,8Z,10E,14Z,17Z)-OH(12)/P-18:1(9Z)); PC(20:5(5Z,8Z,11Z,14Z,16E)-OH(18)/14:0); PC(20:5(5Z,8Z,11Z,14Z,16E)-OH(18)/14:1(9Z)); PC(20:5(5Z,8Z,11Z,14Z,16E)-OH(18)/15:0); PC(20:5(5Z,8Z,11Z,14Z,16E)-OH(18)/16:0); PC(20:5(5Z,8Z,11Z,14Z,16E)-OH(18)/16:1(9Z)); PC(20:5(5Z,8Z,11Z,14Z,16E)-OH(18)/17:0); PC(20:5(5Z,8Z,11Z,14Z,16E)-OH(18)/18:0); PC(20:5(5Z,8Z,11Z,14Z,16E)-OH(18)/18:1(11Z)); PC(20:5(5Z,8Z,11Z,14Z,16E)-OH(18)/18:1(9Z)); PC(20:5(5Z,8Z,11Z,14Z,16E)-OH(18)/18:2(9Z,12Z)); PC(20:5(5Z,8Z,11Z,14Z,16E)-OH(18)/18:3(6Z,9Z,12Z)); PC(20:5(5Z,8Z,11Z,14Z,16E)-OH(18)/18:3(9Z,12Z,15Z)); PC(20:5(5Z,8Z,11Z,14Z,16E)-OH(18)/18:4(6Z,9Z,12Z,15Z)); PC(20:5(5Z,8Z,11Z,14Z,16E)-OH(18)/20:0); PC(20:5(5Z,8Z,11Z,14Z,16E)-OH(18)/20:1(11Z)); PC(20:5(5Z,8Z,11Z,14Z,16E)-OH(18)/20:2(11Z,14Z)); PC(20:5(5Z,8Z,11Z,14Z,16E)-OH(18)/20:3(5Z,8Z,11Z)); PC(20:5(5Z,8Z,11Z,14Z,16E)-OH(18)/20:3(8Z,11Z,14Z)); PC(20:5(5Z,8Z,11Z,14Z,16E)-OH(18)/20:4(5Z,8Z,11Z,14Z)); PC(20:5(5Z,8Z,11Z,14Z,16E)-OH(18)/20:4(8Z,11Z,14Z,17Z)); PC(20:5(5Z,8Z,11Z,14Z,16E)-OH(18)/20:5(5Z,8Z,11Z,14Z,17Z)); PC(20:5(5Z,8Z,11Z,14Z,16E)-OH(18)/22:0); PC(20:5(5Z,8Z,11Z,14Z,16E)-OH(18)/22:1(13Z)); PC(20:5(5Z,8Z,11Z,14Z,16E)-OH(18)/22:2(13Z,16Z)); PC(20:5(5Z,8Z,11Z,14Z,16E)-OH(18)/22:3(10Z,13Z,16Z)); PC(20:5(5Z,8Z,11Z,14Z,16E)-OH(18)/22:4(7Z,10Z,13Z,16Z)); PC(20:5(5Z,8Z,11Z,14Z,16E)-OH(18)/22:5(4Z,7Z,10Z,13Z,16Z)); PC(20:5(5Z,8Z,11Z,14Z,16E)-OH(18)/22:5(7Z,10Z,13Z,16Z,19Z)); PC(20:5(5Z,8Z,11Z,14Z,16E)-OH(18)/22:6(4Z,7Z,10Z,13Z,16Z,19Z)); PC(20:5(5Z,8Z,11Z,14Z,16E)-OH(18)/24:0); PC(20:5(5Z,8Z,11Z,14Z,16E)-OH(18)/24:1(15Z)); PC(20:5(5Z,8Z,11Z,14Z,16E)-OH(18)/2:0); PC(20:5(5Z,8Z,11Z,14Z,16E)-OH(18)/DiMe(11,3)); PC(20:5(5Z,8Z,11Z,14Z,16E)-OH(18)/DiMe(11,5)); PC(20:5(5Z,8Z,11Z,14Z,16E)-OH(18)/DiMe(13,5)); PC(20:5(5Z,8Z,11Z,14Z,16E)-OH(18)/DiMe(9,3)); PC(20:5(5Z,8Z,11Z,14Z,16E)-OH(18)/DiMe(9,5)); PC(20:5(5Z,8Z,11Z,14Z,16E)-OH(18)/P-16:0); PC(20:5(5Z,8Z,11Z,14Z,16E)-OH(18)/P-18:0); PC(20:5(5Z,8Z,11Z,14Z,16E)-OH(18)/P-18:1(11Z)); PC(20:5(5Z,8Z,11Z,14Z,16E)-OH(18)/P-18:1(9Z)); PC(20:5(5Z,8Z,11Z,14Z,16E)-OH(18R)/14:0); PC(20:5(5Z,8Z,11Z,14Z,16E)-OH(18R)/14:1(9Z)); PC(20:5(5Z,8Z,11Z,14Z,16E)-OH(18R)/15:0); PC(20:5(5Z,8Z,11Z,14Z,16E)-OH(18R)/16:0); PC(20:5(5Z,8Z,11Z,14Z,16E)-OH(18R)/16:1(9Z)); PC(20:5(5Z,8Z,11Z,14Z,16E)-OH(18R)/17:0); PC(20:5(5Z,8Z,11Z,14Z,16E)-OH(18R)/18:0); PC(20:5(5Z,8Z,11Z,14Z,16E)-OH(18R)/18:1(11Z)); PC(20:5(5Z,8Z,11Z,14Z,16E)-OH(18R)/18:1(9Z)); PC(20:5(5Z,8Z,11Z,14Z,16E)-OH(18R)/18:2(9Z,12Z)); PC(20:5(5Z,8Z,11Z,14Z,16E)-OH(18R)/18:3(6Z,9Z,12Z)); PC(20:5(5Z,8Z,11Z,14Z,16E)-OH(18R)/18:3(9Z,12Z,15Z)); PC(20:5(5Z,8Z,11Z,14Z,16E)-OH(18R)/18:4(6Z,9Z,12Z,15Z)); PC(20:5(5Z,8Z,11Z,14Z,16E)-OH(18R)/20:0); PC(20:5(5Z,8Z,11Z,14Z,16E)-OH(18R)/20:1(11Z)); PC(20:5(5Z,8Z,11Z,14Z,16E)-OH(18R)/20:2(11Z,14Z)); PC(20:5(5Z,8Z,11Z,14Z,16E)-OH(18R)/20:3(5Z,8Z,11Z)); PC(20:5(5Z,8Z,11Z,14Z,16E)-OH(18R)/20:3(8Z,11Z,14Z)); PC(20:5(5Z,8Z,11Z,14Z,16E)-OH(18R)/20:4(5Z,8Z,11Z,14Z)); PC(20:5(5Z,8Z,11Z,14Z,16E)-OH(18R)/20:4(8Z,11Z,14Z,17Z)); PC(20:5(5Z,8Z,11Z,14Z,16E)-OH(18R)/20:5(5Z,8Z,11Z,14Z,17Z)); PC(20:5(5Z,8Z,11Z,14Z,16E)-OH(18R)/22:0); PC(20:5(5Z,8Z,11Z,14Z,16E)-OH(18R)/22:1(13Z)); PC(20:5(5Z,8Z,11Z,14Z,16E)-OH(18R)/22:2(13Z,16Z)); PC(20:5(5Z,8Z,11Z,14Z,16E)-OH(18R)/22:3(10Z,13Z,16Z)); PC(20:5(5Z,8Z,11Z,14Z,16E)-OH(18R)/22:4(7Z,10Z,13Z,16Z)); PC(20:5(5Z,8Z,11Z,14Z,16E)-OH(18R)/22:5(4Z,7Z,10Z,13Z,16Z)); PC(20:5(5Z,8Z,11Z,14Z,16E)-OH(18R)/22:5(7Z,10Z,13Z,16Z,19Z)); PC(20:5(5Z,8Z,11Z,14Z,16E)-OH(18R)/22:6(4Z,7Z,10Z,13Z,16Z,19Z)); PC(20:5(5Z,8Z,11Z,14Z,16E)-OH(18R)/24:0); PC(20:5(5Z,8Z,11Z,14Z,16E)-OH(18R)/24:1(15Z)); PC(20:5(5Z,8Z,11Z,14Z,16E)-OH(18R)/2:0); PC(20:5(5Z,8Z,11Z,14Z,16E)-OH(18R)/DiMe(11,3)); PC(20:5(5Z,8Z,11Z,14Z,16E)-OH(18R)/DiMe(11,5)); PC(20:5(5Z,8Z,11Z,14Z,16E)-OH(18R)/DiMe(13,5)); PC(20:5(5Z,8Z,11Z,14Z,16E)-OH(18R)/DiMe(9,3)); PC(20:5(5Z,8Z,11Z,14Z,16E)-OH(18R)/DiMe(9,5)); PC(20:5(5Z,8Z,11Z,14Z,16E)-OH(18R)/P-16:0); PC(20:5(5Z,8Z,11Z,14Z,16E)-OH(18R)/P-18:0); PC(20:5(5Z,8Z,11Z,14Z,16E)-OH(18R)/P-18:1(11Z)); PC(20:5(5Z,8Z,11Z,14Z,16E)-OH(18R)/P-18:1(9Z)); PC(20:5(5Z,8Z,11Z,14Z,17Z)/18:1(12Z)-2OH(9,10)); PC(20:5(5Z,8Z,11Z,14Z,17Z)/18:1(12Z)-O(9S,10R)); PC(20:5(5Z,8Z,11Z,14Z,17Z)/18:1(9Z)-O(12,13)); PC(20:5(5Z,8Z,11Z,14Z,17Z)/18:2(10E,12Z)+=O(9)); PC(20:5(5Z,8Z,11Z,14Z,17Z)/18:2(9Z,11E)+=O(13)); PC(20:5(5Z,8Z,11Z,14Z,17Z)/18:3(10,12,15)-OH(9)); PC(20:5(5Z,8Z,11Z,14Z,17Z)/18:3(9,11,15)-OH(13)); PC(20:5(5Z,8Z,11Z,14Z,17Z)/20:3(5Z,11Z,14Z)-O(8,9)); PC(20:5(5Z,8Z,11Z,14Z,17Z)/20:3(5Z,8Z,11Z)-O(14R,15S)); PC(20:5(5Z,8Z,11Z,14Z,17Z)/20:3(5Z,8Z,14Z)-O(11S,12R)); PC(20:5(5Z,8Z,11Z,14Z,17Z)/20:3(6,8,11)-OH(5)); PC(20:5(5Z,8Z,11Z,14Z,17Z)/20:3(8Z,11Z,14Z)-2OH(5,6)); PC(20:5(5Z,8Z,11Z,14Z,17Z)/20:3(8Z,11Z,14Z)-O(5,6)); PC(20:5(5Z,8Z,11Z,14Z,17Z)/20:4(5E,8Z,12Z,14Z)-OH(11R)); PC(20:5(5Z,8Z,11Z,14Z,17Z)/20:4(5Z,7E,11Z,14Z)-OH(9)); PC(20:5(5Z,8Z,11Z,14Z,17Z)/20:4(5Z,8Z,10E,14Z)-OH(12S)); PC(20:5(5Z,8Z,11Z,14Z,17Z)/20:4(5Z,8Z,11Z,13E)+=O(15)); PC(20:5(5Z,8Z,11Z,14Z,17Z)/20:4(5Z,8Z,11Z,13E)-OH(15S)); PC(20:5(5Z,8Z,11Z,14Z,17Z)/20:4(5Z,8Z,11Z,14Z)-OH(16R)); PC(20:5(5Z,8Z,11Z,14Z,17Z)/20:4(5Z,8Z,11Z,14Z)-OH(17)); PC(20:5(5Z,8Z,11Z,14Z,17Z)/20:4(5Z,8Z,11Z,14Z)-OH(18R)); PC(20:5(5Z,8Z,11Z,14Z,17Z)/20:4(5Z,8Z,11Z,14Z)-OH(19S)); PC(20:5(5Z,8Z,11Z,14Z,17Z)/20:4(5Z,8Z,11Z,14Z)-OH(20)); PC(20:5(5Z,8Z,11Z,14Z,17Z)/20:4(6E,8Z,11Z,13E)-2OH(5S,15S)); PC(20:5(5Z,8Z,11Z,14Z,17Z)/20:4(6E,8Z,11Z,14Z)+=O(5)); PC(20:5(5Z,8Z,11Z,14Z,17Z)/20:4(6E,8Z,11Z,14Z)-OH(5S)); PC(20:5(5Z,8Z,11Z,14Z,17Z)/20:4(6Z,8E,10E,14Z)-2OH(5S,12R)); PC(20:5(5Z,8Z,11Z,14Z,17Z)/20:4(7E,9E,11Z,13E)-3OH(5S,6R,15S)); PC(20:5(5Z,8Z,11Z,14Z,17Z)/20:4(8Z,11Z,14Z,17Z)-2OH(5S,6R)); PC(20:5(5Z,8Z,11Z,14Z,17Z)/20:5(5Z,8Z,10E,14Z,17Z)-OH(12)); PC(20:5(5Z,8Z,11Z,14Z,17Z)/20:5(5Z,8Z,11Z,14Z,16E)-OH(18)); PC(20:5(5Z,8Z,11Z,14Z,17Z)/20:5(5Z,8Z,11Z,14Z,16E)-OH(18R)); PC(20:5(5Z,8Z,11Z,14Z,17Z)/20:5(6E,8Z,11Z,14Z,17Z)-OH(5)); PC(20:5(5Z,8Z,11Z,14Z,17Z)/20:5(7Z,9Z,11E,13E,17Z)-3OH(5,6,15)); PC(20:5(5Z,8Z,11Z,14Z,17Z)/22:5(4Z,7Z,10Z,13Z,19Z)-O(16,17)); PC(20:5(5Z,8Z,11Z,14Z,17Z)/22:6(4Z,7Z,10Z,12E,16Z,19Z)-OH(14)); PC(20:5(5Z,8Z,11Z,14Z,17Z)/22:6(4Z,7Z,10Z,13E,15E,19Z)-OH(17)); PC(20:5(5Z,8Z,11Z,14Z,17Z)/22:6(4Z,7Z,11E,13Z,15E,19Z)-2OH(10S,17)); PC(20:5(5Z,8Z,11Z,14Z,17Z)/22:6(4Z,8Z,10Z,13Z,16Z,19Z)-OH(7)); PC(20:5(5Z,8Z,11Z,14Z,17Z)/22:6(5Z,7Z,10Z,13Z,16Z,19Z)-OH(4)); PC(20:5(5Z,8Z,11Z,14Z,17Z)/22:6(5Z,8E,10Z,13Z,15E,19Z)-2OH(7S, 17S)); PC(20:5(5Z,8Z,11Z,14Z,17Z)/5-iso PGF2VI); PC(20:5(5Z,8Z,11Z,14Z,17Z)/6 keto-PGF1alpha); PC(20:5(5Z,8Z,11Z,14Z,17Z)/LTE4); PC(20:5(5Z,8Z,11Z,14Z,17Z)/PGD1); PC(20:5(5Z,8Z,11Z,14Z,17Z)/PGD2); PC(20:5(5Z,8Z,11Z,14Z,17Z)/PGE1); PC(20:5(5Z,8Z,11Z,14Z,17Z)/PGE2); PC(20:5(5Z,8Z,11Z,14Z,17Z)/PGF1alpha); PC(20:5(5Z,8Z,11Z,14Z,17Z)/PGF2alpha); PC(20:5(5Z,8Z,11Z,14Z,17Z)/PGJ2); PC(20:5(5Z,8Z,11Z,14Z,17Z)/TXB2); PC(20:5(6E,8Z,11Z,14Z,17Z)-OH(5)/14:0); PC(20:5(6E,8Z,11Z,14Z,17Z)-OH(5)/14:1(9Z)); PC(20:5(6E,8Z,11Z,14Z,17Z)-OH(5)/15:0); PC(20:5(6E,8Z,11Z,14Z,17Z)-OH(5)/16:0); PC(20:5(6E,8Z,11Z,14Z,17Z)-OH(5)/16:1(9Z)); PC(20:5(6E,8Z,11Z,14Z,17Z)-OH(5)/17:0); PC(20:5(6E,8Z,11Z,14Z,17Z)-OH(5)/18:0); PC(20:5(6E,8Z,11Z,14Z,17Z)-OH(5)/18:1(11Z)); PC(20:5(6E,8Z,11Z,14Z,17Z)-OH(5)/18:1(9Z)); PC(20:5(6E,8Z,11Z,14Z,17Z)-OH(5)/18:2(9Z,12Z)); PC(20:5(6E,8Z,11Z,14Z,17Z)-OH(5)/18:3(6Z,9Z,12Z)); PC(20:5(6E,8Z,11Z,14Z,17Z)-OH(5)/18:3(9Z,12Z,15Z)); PC(20:5(6E,8Z,11Z,14Z,17Z)-OH(5)/18:4(6Z,9Z,12Z,15Z)); PC(20:5(6E,8Z,11Z,14Z,17Z)-OH(5)/20:0); PC(20:5(6E,8Z,11Z,14Z,17Z)-OH(5)/20:1(11Z)); PC(20:5(6E,8Z,11Z,14Z,17Z)-OH(5)/20:2(11Z,14Z)); PC(20:5(6E,8Z,11Z,14Z,17Z)-OH(5)/20:3(5Z,8Z,11Z)); PC(20:5(6E,8Z,11Z,14Z,17Z)-OH(5)/20:3(8Z,11Z,14Z)); PC(20:5(6E,8Z,11Z,14Z,17Z)-OH(5)/20:4(5Z,8Z,11Z,14Z)); PC(20:5(6E,8Z,11Z,14Z,17Z)-OH(5)/20:4(8Z,11Z,14Z,17Z)); PC(20:5(6E,8Z,11Z,14Z,17Z)-OH(5)/20:5(5Z,8Z,11Z,14Z,17Z)); PC(20:5(6E,8Z,11Z,14Z,17Z)-OH(5)/22:0); PC(20:5(6E,8Z,11Z,14Z,17Z)-OH(5)/22:1(13Z)); PC(20:5(6E,8Z,11Z,14Z,17Z)-OH(5)/22:2(13Z,16Z)); PC(20:5(6E,8Z,11Z,14Z,17Z)-OH(5)/22:3(10Z,13Z,16Z)); PC(20:5(6E,8Z,11Z,14Z,17Z)-OH(5)/22:4(7Z,10Z,13Z,16Z)); PC(20:5(6E,8Z,11Z,14Z,17Z)-OH(5)/22:5(4Z,7Z,10Z,13Z,16Z)); PC(20:5(6E,8Z,11Z,14Z,17Z)-OH(5)/22:5(7Z,10Z,13Z,16Z,19Z)); PC(20:5(6E,8Z,11Z,14Z,17Z)-OH(5)/22:6(4Z,7Z,10Z,13Z,16Z,19Z)); PC(20:5(6E,8Z,11Z,14Z,17Z)-OH(5)/24:0); PC(20:5(6E,8Z,11Z,14Z,17Z)-OH(5)/24:1(15Z)); PC(20:5(6E,8Z,11Z,14Z,17Z)-OH(5)/2:0); PC(20:5(6E,8Z,11Z,14Z,17Z)-OH(5)/DiMe(11,3)); PC(20:5(6E,8Z,11Z,14Z,17Z)-OH(5)/DiMe(11,5)); PC(20:5(6E,8Z,11Z,14Z,17Z)-OH(5)/DiMe(13,5)); PC(20:5(6E,8Z,11Z,14Z,17Z)-OH(5)/DiMe(9,3)); PC(20:5(6E,8Z,11Z,14Z,17Z)-OH(5)/DiMe(9,5)); PC(20:5(6E,8Z,11Z,14Z,17Z)-OH(5)/P-16:0); PC(20:5(6E,8Z,11Z,14Z,17Z)-OH(5)/P-18:0); PC(20:5(6E,8Z,11Z,14Z,17Z)-OH(5)/P-18:1(11Z)); PC(20:5(6E,8Z,11Z,14Z,17Z)-OH(5)/P-18:1(9Z)); PC(20:5(7Z,9Z,11E,13E,17Z)-3OH(5,6,15)/14:0); PC(20:5(7Z,9Z,11E,13E,17Z)-3OH(5,6,15)/14:1(9Z)); PC(20:5(7Z,9Z,11E,13E,17Z)-3OH(5,6,15)/15:0); PC(20:5(7Z,9Z,11E,13E,17Z)-3OH(5,6,15)/16:0); PC(20:5(7Z,9Z,11E,13E,17Z)-3OH(5,6,15)/16:1(9Z)); PC(20:5(7Z,9Z,11E,13E,17Z)-3OH(5,6,15)/17:0); PC(20:5(7Z,9Z,11E,13E,17Z)-3OH(5,6,15)/18:0); PC(20:5(7Z,9Z,11E,13E,17Z)-3OH(5,6,15)/18:1(11Z)); PC(20:5(7Z,9Z,11E,13E,17Z)-3OH(5,6,15)/18:1(9Z)); PC(20:5(7Z,9Z,11E,13E,17Z)-3OH(5,6,15)/18:2(9Z,12Z)); PC(20:5(7Z,9Z,11E,13E,17Z)-3OH(5,6,15)/18:3(6Z,9Z,12Z)); PC(20:5(7Z,9Z,11E,13E,17Z)-3OH(5,6,15)/18:3(9Z,12Z,15Z)); PC(20:5(7Z,9Z,11E,13E,17Z)-3OH(5,6,15)/18:4(6Z,9Z,12Z,15Z)); PC(20:5(7Z,9Z,11E,13E,17Z)-3OH(5,6,15)/20:0); PC(20:5(7Z,9Z,11E,13E,17Z)-3OH(5,6,15)/20:1(11Z)); PC(20:5(7Z,9Z,11E,13E,17Z)-3OH(5,6,15)/20:2(11Z,14Z)); PC(20:5(7Z,9Z,11E,13E,17Z)-3OH(5,6,15)/20:3(5Z,8Z,11Z)); PC(20:5(7Z,9Z,11E,13E,17Z)-3OH(5,6,15)/20:3(8Z,11Z,14Z)); PC(20:5(7Z,9Z,11E,13E,17Z)-3OH(5,6,15)/20:4(5Z,8Z,11Z,14Z)); PC(20:5(7Z,9Z,11E,13E,17Z)-3OH(5,6,15)/20:4(8Z,11Z,14Z,17Z)); PC(20:5(7Z,9Z,11E,13E,17Z)-3OH(5,6,15)/20:5(5Z,8Z,11Z,14Z,17Z)); PC(20:5(7Z,9Z,11E,13E,17Z)-3OH(5,6,15)/22:0); PC(20:5(7Z,9Z,11E,13E,17Z)-3OH(5,6,15)/22:1(13Z)); PC(20:5(7Z,9Z,11E,13E,17Z)-3OH(5,6,15)/22:2(13Z,16Z)); PC(20:5(7Z,9Z,11E,13E,17Z)-3OH(5,6,15)/22:3(10Z,13Z,16Z)); PC(20:5(7Z,9Z,11E,13E,17Z)-3OH(5,6,15)/22:4(7Z,10Z,13Z,16Z)); PC(20:5(7Z,9Z,11E,13E,17Z)-3OH(5,6,15)/22:5(4Z,7Z,10Z,13Z,16Z)); PC(20:5(7Z,9Z,11E,13E,17Z)-3OH(5,6,15)/22:5(7Z,10Z,13Z,16Z,19Z)); PC(20:5(7Z,9Z,11E,13E,17Z)-3OH(5,6,15)/22:6(4Z,7Z,10Z,13Z,16Z,19Z)); PC(20:5(7Z,9Z,11E,13E,17Z)-3OH(5,6,15)/24:0); PC(20:5(7Z,9Z,11E,13E,17Z)-3OH(5,6,15)/24:1(15Z)); PC(20:5(7Z,9Z,11E,13E,17Z)-3OH(5,6,15)/2:0); PC(20:5(7Z,9Z,11E,13E,17Z)-3OH(5,6,15)/DiMe(11,3)); PC(20:5(7Z,9Z,11E,13E,17Z)-3OH(5,6,15)/DiMe(11,5)); PC(20:5(7Z,9Z,11E,13E,17Z)-3OH(5,6,15)/DiMe(13,5))